A KEGG organism pathway
Organism: Hydrogenophaga sp. YM1 (Prokaryotes > Bacteria > Betaproteobacteria > Hydrogenophaga)
Projected from a reference pathway through KEGG orthologs, so not all of it need apply to this organism.

Reactions:
- Propanoyl-CoA <=> Propenoyl-CoA. Electron-transferring flavoprotein + Propanoyl-CoA <=> Reduced electron-transferring flavoprotein + Propenoyl-CoA (R04432, EC 1.3.8.1). Catalysed by butyryl-CoA dehydrogenase: JNX00_02825.
- Propenoyl-CoA <=> 3-Hydroxypropionyl-CoA. 3-Hydroxypropionyl-CoA <=> Propenoyl-CoA + H2O (R03045, EC 4.2.1.17). Catalysed by enoyl-CoA hydratase: JNX00_17030, JNX00_17780; 3-hydroxyacyl-CoA dehydrogenase / enoyl-CoA hydratase / 3-hydroxybutyryl-CoA epimerase: JNX00_13425.
- 3-Oxopropanoate => Acetyl-CoA. 3-Oxopropanoate + CoA + NAD+ <=> Acetyl-CoA + CO2 + NADH + H+ (R00705, EC 1.2.1.18, 1.2.1.27). Catalysed by malonate-semialdehyde dehydrogenase (acetylating) / methylmalonate-semialdehyde dehydrogenase: JNX00_01175.
- 3-Oxopropanoate => Acetyl-CoA. 3-Oxopropanoate + CoA + NADP+ <=> Acetyl-CoA + CO2 + NADPH + H+ (R00706, EC 1.2.1.18). Catalysed by malonate-semialdehyde dehydrogenase (acetylating) / methylmalonate-semialdehyde dehydrogenase: JNX00_01175.
- 3-Oxopropanoate <=> beta-Alanine. L-Alanine + 3-Oxopropanoate <=> Pyruvate + beta-Alanine (R00907, EC 2.6.1.18). Catalysed by beta-alanine--pyruvate transaminase: JNX00_19500.
- beta-Alanine <=> 3-Oxopropanoate. beta-Alanine + 2-Oxoglutarate <=> 3-Oxopropanoate + L-Glutamate (R00908, EC 2.6.1.19). Catalysed by 4-aminobutyrate aminotransferase: gabT (JNX00_00730).
- beta-Alanine => Pantothenate. ATP + (R)-Pantoate + beta-Alanine <=> AMP + Diphosphate + Pantothenate (R02473, EC 6.3.2.1). Catalysed by pantoate--beta-alanine ligase: JNX00_17345.
- L-Aspartate => beta-Alanine. L-Aspartate <=> beta-Alanine + CO2 (R00489, EC 4.1.1.11). Catalysed by aspartate 1-decarboxylase: JNX00_21580.
- Malonyl-CoA => Acetyl-CoA. Malonyl-CoA <=> Acetyl-CoA + CO2 (R00233, EC 4.1.1.9). Catalysed by malonyl-CoA decarboxylase: JNX00_14110.
- 5,6-Dihydrouracil <=> 3-Ureidopropionate. 5,6-Dihydrouracil + H2O <=> 3-Ureidopropionate (R02269, EC 3.5.2.2). Catalysed by dihydropyrimidinase: hydA (JNX00_00125).
- 3-Ureidopropionate <=> beta-Alanine. 3-Ureidopropionate + H2O <=> beta-Alanine + CO2 + Ammonia (R00905, EC 3.5.1.6). Catalysed by beta-ureidopropionase / N-carbamoyl-L-amino-acid hydrolase: uraD (JNX00_16050).
- 3-Aminopropanal => beta-Alanine. 3-Aminopropanal + NAD+ + H2O <=> beta-Alanine + NADH + H+ (R00904, EC 1.2.1.3). Catalysed by aldehyde dehydrogenase (NAD+): JNX00_01630, JNX00_09625.
- 4-Aminobutyraldehyde => 4-Aminobutanoate. 4-Aminobutyraldehyde + NAD+ + H2O <=> 4-Aminobutanoate + NADH + H+ (R02549, EC 1.2.1.3). Catalysed by aldehyde dehydrogenase (NAD+): JNX00_01630, JNX00_09625.
- 1,3-Diaminopropane => 3-Aminopropanal. 1,3-Diaminopropane + Oxygen + H2O <=> 3-Aminopropanal + Ammonia + Hydrogen peroxide (R03139, EC 1.4.3.21). Catalysed by primary-amine oxidase: tynA (JNX00_07025).

Compounds on the reference map, across all species:
Acetyl-CoA; L-Aspartate; Malonyl-CoA; beta-Alanine; Propanoyl-CoA; Uracil; L-Histidine; 3-Oxopropanoate; Spermidine; 4-Aminobutanoate; Malonate; Carnosine; 5,6-Dihydrouracil; 4-Aminobutyraldehyde; Spermine; Propynoate; Pantothenate; Propenoyl-CoA; 1,3-Diaminopropane; 3-Hydroxypropanoate; N-Acetyl-beta-alanine; beta-Alanyl-N(pi)-methyl-L-histidine; beta-Alanyl-CoA; 3-Ureidopropionate; D-4'-Phosphopantothenate; Quinolinate; beta-Alanyl-L-arginine; beta-Alanyl-L-lysine; 3-Aminopropanal; 3-Hydroxypropionyl-CoA; beta-Nitropropanoate; 3-Aminopropiononitrile

Name of this pathway: beta-Alanine metabolism - Hydrogenophaga sp. YM1
KEGG pathway hyy00410
Class: Metabolism > Metabolism of other amino acids

Related pathways:
- Fatty acid biosynthesis; Pyrimidine metabolism; Alanine, aspartate and glutamate metabolism; Arginine and proline metabolism; Cyanoamino acid metabolism; Propanoate metabolism; Pantothenate and CoA biosynthesis
